Alanine, aspartate and glutamate metabolism in an organism or community that the file does not name
Subsystem of 1496.2545.PATRIC.KEGGprot.bhi (csbl/cdifficile_diet_interactions), a genome-scale metabolic model of an organism or community that the file does not name. It holds 20 reactions and 38 genes.
The model file names no subsystems; reactions are grouped by the subsystem or pathway that their identifiers have in BiGG, VMH, KEGG or MetaCyc, so a group may be only a fragment of its pathway.
The model names genes by KEGG entries, such as cdc:CD196_0444. These are probably homologs, not this organism's own genes.

reaction | equation | compartment | EC | gene rule | PMID
2-Oxosuccinamate amidohydrolase | 2-Oxosuccinamate + H2O <=> NH3 + Oxaloacetate | cytosol | 3.5.1.-, 3.5.1.3 | cdc:CD196_0444 or cdc:CD196_2579 | -
2-Oxoglutaramate amidohydrolase | 2-Oxoglutaramate + H2O <=> NH3 + 2-Oxoglutarate | cytosol | 3.5.1.-, 3.5.1.111, 3.5.1.3 | cdc:CD196_0444 or cdc:CD196_2579 | -
L-Glutamate:NAD+ oxidoreductase (deaminating) | H2O + NAD + L-Glutamate <=> NADH + NH3 + 2-Oxoglutarate + H+ | cytosol | 1.4.1.2, 1.4.1.3, 1.4.1.4 | cdf:CD630_01790 | -
GOGAT | NADP + 2 L-Glutamate <=> NADPH + 2-Oxoglutarate + L-Glutamine + H+ | cytosol | 1.4.1.13 | phx:KGNDJEFE_01414 or fva:FV113G1_09890 or rev:HUE57_11660 or cdc:CD196_1409 | -
Glutamate Dehydrogenase 2 | H2O + NADP + L-Glutamate <=> NADPH + NH3 + 2-Oxoglutarate + H+ | cytosol | 1.4.1.3, 1.4.1.4 | phx:KGNDJEFE_01414 or fva:FV113G1_09890 or rev:HUE57_11660 or cdc:CD196_1409 or mbj:KQ51_01037 | -
Gaba Transaminase | 2-Oxoglutarate + GABA <=> L-Glutamate + 4-Oxobutanoate | cytosol | 2.6.1.19 | cdf:CD630_21580 | -
Glucosamine--Fructose-6-Phosphate Aminotransferase (Isomerizing) | L-Glutamine + D-fructose-6-phosphate <=> L-Glutamate + D-Glucosamine phosphate | cytosol | 2.6.1.16 | tsi:TSIB_0417 or lsp:Bsph_1258 or cdc:CD196_0132 | -
Glutamate-Ammonia Ligase | ATP + NH3 + L-Glutamate => ADP + Phosphate + L-Glutamine + H+ | cytosol | 6.3.1.2 | cdf:CD630_13430 | -
GLUN | H2O + L-Glutamine => NH3 + L-Glutamate | cytosol | 3.5.1.2, 3.5.1.38, 6.3.5.4 | hht:F506_08165 or cdf:CD630_35880 or cdf:CD630_35890 or cdc:CD196_3383 or cdc:CD196_3382 or haxi:HAALTHF_04080n or ctc:CTC_01706 or cdf:CD630_05580 | -
AS | H2O + ATP + L-Aspartate + L-Glutamine => PPi + AMP + L-Glutamate + 2 H+ + L-Asparagine | cytosol | 6.3.5.4 | cdc:CD196_0376 or cdc:CD196_1555 | -
ASNN | L-Asparagine + H2O => L-Aspartate + NH3 | cytosol | 3.5.1.1, 3.5.1.38 | hht:F506_08165 or cdc:CD196_2361 or lec:LGMK_02530 or oan:Oant_0630 | -
Aspartate Racemase | L-Aspartate <=> D-Aspartate | cytosol | 5.1.1.13 | cdc:CD196_2111 or cdc:CD196_1898 | -
L-Aspartate 4-Carboxy-Lyase (L-Alanine-Forming) | L-Aspartate + H+ => CO2 + L-Alanine | cytosol | 4.1.1.12 | cdc:CD196_2360 | -
Alanine--Glyoxylate Aminotransferase | L-Alanine + Glyoxalate <=> Pyruvate + Glycine | cytosol | 2.6.1.44 | cex:CSE_12940 or pcl:Pcal_1612 | -
L-Alanine:NAD+ oxidoreductase (deaminating) | H2O + NAD + L-Alanine <=> NADH + NH3 + Pyruvate + H+ | cytosol | 1.4.1.1 | meq:MSWHS_0874 | -
L-ASPARTATE-OXIDASE-RXN | H2O + O2 + L-Aspartate => NH3 + H2O2 + Oxaloacetate | cytosol | 1.4.3.16, 1.4.3.2 | cdf:CD630_23710 | -
ARGSS | ATP + L-Aspartate + Citrulline => PPi + AMP + 2 H+ + L-Argininosuccinate | cytosol | 6.3.4.5 | cdf:CD630_17850 | -
2-(Nomega-L-arginino)succinate arginine-lyase (fumarate-forming) | L-Argininosuccinate <=> L-Arginine + Fumarate | cytosol | 4.3.2.1 | cdf:CD630_25000 | -
L-Aspartate ammonia-lyase | L-Aspartate <=> NH3 + Fumarate | cytosol | 3.5.1.38, 4.3.1.1 | slr:L21SP2_1966 or caby:Cabys_2095 | -
L-Aspartate:ammonia ligase (AMP-forming) | ATP + NH3 + L-Aspartate => PPi + AMP + 2 H+ + L-Asparagine | cytosol | 6.3.1.1, 6.3.5.4 | cdf:CD630_26950 | -

Genes: hht:F506_08165, cdc:CD196_2361, lec:LGMK_02530, oan:Oant_0630, cdf:CD630_35880, cdf:CD630_35890, cdc:CD196_3383, cdc:CD196_3382, haxi:HAALTHF_04080n, ctc:CTC_01706, cdf:CD630_05580, cdf:CD630_01790, cdf:CD630_25000, cdc:CD196_2111, cdc:CD196_1898, cdc:CD196_2360, phx:KGNDJEFE_01414, fva:FV113G1_09890, rev:HUE57_11660, cdc:CD196_1409, mbj:KQ51_01037, cdc:CD196_0376, cdc:CD196_1555, cex:CSE_12940, pcl:Pcal_1612, tsi:TSIB_0417, lsp:Bsph_1258, cdc:CD196_0132, cdc:CD196_0444, cdc:CD196_2579, cdf:CD630_23710, cdf:CD630_17850, slr:L21SP2_1966, caby:Cabys_2095, cdf:CD630_26950, meq:MSWHS_0874, cdf:CD630_13430, cdf:CD630_21580